One subsystem of reduced_model_S36 (LewisLabUCSD/iCHO3K), a genome-scale metabolic model of an organism or community that the file does not name: 38 reactions and 45 genes.

1. 3,4-Dihydroxyphenylethyleneglycol:NAD+ oxidoreductase, EC 1.1.1.1
   H+ + NADH + 3,4-dihydroxymandelaldehyde <=> NAD+ + 3,4-dihydroxyphenylethyleneglycol  (cytosol)
   Genes: LOC100760081 or LOC100767633 or Adh5 or LOC100759594 or LOC100767061 or Adh7

2. 3,4-Dihydroxymandelaldehyde:NADP+ oxidoreductase, EC 1.2.1.5
   h2o + NADP+ + 3,4-dihydroxymandelaldehyde <=> 2 H+ + NADPH + 3,4-dihydroxymandelate  (cytosol)
   Genes: Aldh3b2 or LOC100755596 or LOC100756470 or LOC100757371

3. 3-Hydroxy-L-tyrosine carboxy-lyase, EC 4.1.1.28
   H+ + 3,4-dihydroxy-l-phenylalanine; L-Dopa => co2 + dopaminium(1+)  (cytosol)
   Genes: Ddc

4. 4-(2-Aminoethyl)-1,2-benzenediol:oxygen oxidoreductase(deaminating)(flavin-containing), EC 1.4.3.21, 1.4.3.4, 1.4.9.2
   h2o + o2 + dopaminium(1+) => ammonium + hydrogen peroxide + 3,4-dihydroxyphenylacetaldehyde  (cytosol)
   Genes: Aoc3 or LOC100771382 or Aoc2 or Maob or LOC100760815

5. 3,4-Dihydroxyphenylacetaldehyde:NAD+ oxidoreductase
   h2o + NAD+ + 3,4-dihydroxyphenylacetaldehyde => 2 H+ + NADH + 3-4-dihydroxyphenylacetate  (cytosol)
   Genes: Aldh1a3 or Aldh3b2 or LOC100756470 or LOC100757371 or LOC100755596

6. 3,4-Dihydroxyphenylacetate:amet O-methyltransferase, EC 2.1.1.6
   s-adenosyl-l-methionine + 3-4-dihydroxyphenylacetate => H+ + s-adenosyl-l-homocysteine + homovanillate  (cytosol)
   Genes: Comt

7. 3-Methoxy-4-hydroxyphenylacetaldehyde:NAD+ oxidoreductase, EC 1.2.1.5
   h2o + NAD+ + 3-methoxy-4-hydroxyphenylacetaldehyde <=> 2 H+ + NADH + homovanillate  (cytosol)
   Genes: Aldh1a3 or Aldh3b2 or LOC100756470 or LOC100757371 or LOC100755596

8. dopamine beta-monooxygenase, EC 1.14.17.1
   H+ + o2 + dopaminium(1+) + l-ascorbate => h2o + norepinephrine + dehydroascorbate  (cytosol)
   Genes: Moxd1 or Dbh

9. noradrenaline N-methyltransferase, EC 2.1.1.28
   s-adenosyl-l-methionine + norepinephrine => H+ + s-adenosyl-l-homocysteine + adrenaline  (cytosol)
   Genes: Pnmt

10. S-Adenosyl-L-methionine:catechol O-methyltransferase, EC 2.1.1.6
   s-adenosyl-l-methionine + adrenaline => H+ + s-adenosyl-l-homocysteine + metanephrine  (cytosol)
   Genes: Comtd1

11. S-Adenosyl-L-methionine:catechol O-methyltransferase, EC 2.1.1.6
   s-adenosyl-l-methionine + norepinephrine => H+ + s-adenosyl-l-homocysteine + l-normetanephrine  (cytosol)
   Genes: Comt or Comtd1

12. monoamine oxidase (L-Normetanephrine), EC 1.4.3.4
   h2o + o2 + l-normetanephrine => ammonium + hydrogen peroxide + 3-methoxy-4-hydroxyphenylglycolaldehyde  (cytosol)
   Genes: LOC100760815 or Maob

13. 3-Methoxy-4-hydroxyphenylglycolaldehyde:NAD+ oxidoreductase, EC 1.2.1.5
   h2o + NAD+ + 3-methoxy-4-hydroxyphenylglycolaldehyde => 2 H+ + NADH + 3-methoxy-4-hydroxymandelate  (cytosol)
   Genes: Aldh1a3 or Aldh3b2 or LOC100756470 or LOC100757371 or LOC100755596

14. Dopamine:amet O-methyltransferase, EC 2.1.1.6
   s-adenosyl-l-methionine + dopaminium(1+) => H+ + s-adenosyl-l-homocysteine + 3-methoxytyramine  (cytosol)
   Genes: Comt

15. 3-Methoxytyramine:oxygen oxidoreductase (deaminating), EC 1.4.3.4
   h2o + o2 + 3-methoxytyramine => ammonium + hydrogen peroxide + 3-methoxy-4-hydroxyphenylacetaldehyde  (cytosol)
   Genes: LOC100760815 or Maob

16. RE3095
   hydrogen peroxide + dopaminium(1+) <=> 2 h2o + dopamine o-quinone  (cytosol)
   Genes: Tpo or Prdx6

17. RE2296
   reduced glutathione + dopamine o-quinone <=> 5-s-glutathionyl-dopamine  (cytosol)
   Genes: LOC100750644

18. Dopamine 4-O-Glucuronidation
   udp-d-glucuronate + dopaminium(1+) => H+ + udp c9h11n2o12p2 + dopamine-4-o-glucuronide  (cytosol)
   Genes: (Chpf and Chsy1) or Chsy3 or Csgalnact2 or Csgalnact1

19. Dopamine 3-O-Glucuronidation
   udp-d-glucuronate + dopaminium(1+) => H+ + udp c9h11n2o12p2 + dopamine-3-o-glucuronide  (cytosol)
   Genes: (Chsy1 and Chpf) or (Chsy3 and Chpf) or Csgalnact1 or Csgalnact2

20. Gamma-Glutamyltransferase
   h2o + 5-s-glutathionyl-l-dopa <=> l-glutamate(1-) + 5-s-cysteinylglycine dopa  (extracellular space)
   Genes: Ggt5

21. Methylamine oxidase, EC 1.4.3.21, 1.4.3.6
   h2o + o2 + methylamine => ammonium + hydrogen peroxide + formaldehyde  (cytosol)
   Genes: Aoc3 or LOC100763954 or Aoc2 or LOC100771382

22. formaldehyde dehydrogenase, EC 1.1.1.284, 1.2.1.1
   NAD+ + reduced glutathione + formaldehyde <=> H+ + NADH + s-formylglutathione  (cytosol)
   Genes: Adh5

23. S-Formylglutathione hydralase
   h2o + s-formylglutathione => H+ + reduced glutathione + formate  (cytosol)
   Genes: Esd

24. RE1916
   reduced glutathione + l-dopaquinone <=> 5-s-glutathionyl-l-dopa  (cytosol)
   Genes: LOC100750644

25. 5, 6-Dihydroxyindole:Oxygen Oxidoreductase
   o2 + 2 5,6-Dihydroxyindole => 2 h2o + 2 indole-5,6-quinone  (cytosol)
   Genes: LOC100752294

26. tyrosine transaminase, EC 2.6.1.1, 2.6.1.5, 2.6.1.57
   2-oxoglutarate + l-tyrosine <=> l-glutamate(1-) + 3-(4-hydroxyphenyl)pyruvate  (cytosol)
   Genes: Got1 or Tat

27. 4-Hydroxyphenylpyruvate:oxygen oxidoreductase, EC 1.13.11.27
   o2 + 3-(4-hydroxyphenyl)pyruvate => co2 + homogentisate c8h7o4  (cytosol)
   Genes: Hpd

28. Homogentisate:oxygen 1,2-oxidoreductase (decyclizing), EC 1.13.11.5
   o2 + homogentisate c8h7o4 => H+ + 4 maleylacetoacetate c8h6o6  (cytosol)
   Genes: Hgd

29. Maleylacetoacetate Isomerase, EC 5.2.1.2
   4 maleylacetoacetate c8h6o6 => 4 fumarylacetoacetate c8h6o6  (cytosol)
   Genes: Gstz1

30. fumarylacetoacetase, EC 3.7.1.2
   h2o + 4 fumarylacetoacetate c8h6o6 => fumarate + H+ + acetoacetate  (cytosol)
   Genes: Fah

31. tyrosine transaminase, mitochondrial
   2-oxoglutarate + l-tyrosine <=> l-glutamate(1-) + 3-(4-hydroxyphenyl)pyruvate  (mitochondrion)
   Genes: Tat or Got2

32. Iodide:hydrogen-peroxide oxidoreductase 2, EC 1.11.1.8
   3-iodo-l-tyrosine + iodine c => H+ + iodide + 3,5-diiodo-l-tyrosine  (cytosol)
   Genes: Tpo

33. Iodide:hydrogen-peroxide oxidoreductase 3, EC 1.11.1.8
   hydrogen peroxide + 3-iodo-l-tyrosine + 3,5-diiodo-l-tyrosine => 2 h2o + 2-aminoacrylate + triiodothyronine  (cytosol)
   Genes: Tpo

34. Triiodothyronine Sulfotransferase, EC 2.8.2.1
   3'-phosphoadenosine 5'-phosphosulfate; (2r,3s,4r,5r)-5-(6-amino-9h-purin-9-yl)-4-hydroxy-2-({[(sulfonatooxy)phosphinato]oxy}methyl)oxolan-3-yl phosphate + triiodothyronine => H+ + adenosine 3',5'-bismonophosphate + triiodothyronine sulfate  (cytosol)
   Genes: LOC100769643 or Sult1b1 or LOC100753375

35. Steryl-Sulfatase
   h2o + triiodothyronine sulfate => H+ + sulfate + triiodothyronine  (cytosol)
   Genes: LOC113838854

36. Iodide:hydrogen-peroxide oxidoreductase 4, EC 1.11.1.8
   hydrogen peroxide + 2 3,5-diiodo-l-tyrosine => 2 h2o + 2-aminoacrylate + l-thyroxine  (cytosol)
   Genes: Tpo

37. thyroid peroxidase, EC 1.11.1.8
   2 H+ + hydrogen peroxide + 2 iodide => 2 h2o + iodine c  (cytosol)
   Genes: Tpo

38. Iodide:hydrogen-peroxide oxidoreductase, EC 1.11.1.8
   l-tyrosine + iodine c => H+ + iodide + 3-iodo-l-tyrosine  (cytosol)
   Genes: Tpo

Subsystem: TYROSINE METABOLISM